A KEGG organism pathway
Organism: Acidovorax sp. RAC01 (Prokaryotes > Bacteria > Betaproteobacteria > Acidovorax)
Derived from the reference map by orthology, which does not show that the pathway is active here.

Reaction sequence 1:
(1) D-Fructose 6-phosphate => D-Glucosamine 6-phosphate. L-Glutamine + D-Fructose 6-phosphate <=> L-Glutamate + D-Glucosamine 6-phosphate (R00768, EC 2.6.1.16). Catalysed by glutamine---fructose-6-phosphate transaminase (isomerizing): glmS (BSY15_819).
(2) D-Glucosamine 6-phosphate => alpha-D-Glucosamine 1-phosphate. alpha-D-Glucosamine 1-phosphate <=> D-Glucosamine 6-phosphate (R02060, EC 5.4.2.10). Catalysed by phosphoglucosamine mutase: glmM (BSY15_2908).
(3) alpha-D-Glucosamine 1-phosphate => N-Acetyl-alpha-D-glucosamine 1-phosphate. Acetyl-CoA + alpha-D-Glucosamine 1-phosphate <=> CoA + N-Acetyl-alpha-D-glucosamine 1-phosphate (R05332, EC 2.3.1.157). Catalysed by bifunctional UDP-N-acetylglucosamine pyrophosphorylase / glucosamine-1-phosphate N-acetyltransferase: glmU (BSY15_823).
(4) N-Acetyl-alpha-D-glucosamine 1-phosphate => UDP-N-acetyl-alpha-D-glucosamine. UTP + N-Acetyl-alpha-D-glucosamine 1-phosphate <=> Diphosphate + UDP-N-acetyl-alpha-D-glucosamine (R00416, EC 2.7.7.23). Catalysed by bifunctional UDP-N-acetylglucosamine pyrophosphorylase / glucosamine-1-phosphate N-acetyltransferase: glmU.
(5) UDP-N-acetyl-alpha-D-glucosamine => UDP-N-acetyl-3-(1-carboxyvinyl)-D-glucosamine. Phosphoenolpyruvate + UDP-N-acetyl-alpha-D-glucosamine <=> UDP-N-acetyl-3-(1-carboxyvinyl)-D-glucosamine + Orthophosphate (R00660, EC 2.5.1.7). Catalysed by UDP-N-acetylglucosamine 1-carboxyvinyltransferase: murA (BSY15_742).
(6) UDP-N-acetyl-3-(1-carboxyvinyl)-D-glucosamine => UDP-N-acetylmuramate. UDP-N-acetylmuramate + NAD+ <=> UDP-N-acetyl-3-(1-carboxyvinyl)-D-glucosamine + NADH + H+ (R03191, EC 1.3.1.98). Catalysed by UDP-N-acetylmuramate dehydrogenase: murB (BSY15_3930). Alternatively: UDP-N-acetylmuramate + NADP+ <=> UDP-N-acetyl-3-(1-carboxyvinyl)-D-glucosamine + NADPH + H+ (R03192, EC 1.3.1.98). Catalysed by UDP-N-acetylmuramate dehydrogenase: murB.

Reaction sequence 2:
(1) D-Ribulose 5-phosphate => D-Arabinose 5-phosphate. D-Arabinose 5-phosphate <=> D-Ribulose 5-phosphate (R01530, EC 5.3.1.13). Catalysed by arabinose-5-phosphate isomerase: BSY15_1331.
(2) D-Arabinose 5-phosphate => 3-Deoxy-D-manno-octulosonate 8-phosphate. 3-Deoxy-D-manno-octulosonate 8-phosphate + Orthophosphate <=> Phosphoenolpyruvate + D-Arabinose 5-phosphate + H2O (R03254, EC 2.5.1.55). Catalysed by 2-dehydro-3-deoxyphosphooctonate aldolase (KDO 8-P synthase): kdsA (BSY15_2748).
(3) 3-Deoxy-D-manno-octulosonate 8-phosphate => 3-Deoxy-D-manno-octulosonate. 3-Deoxy-D-manno-octulosonate 8-phosphate + H2O <=> 3-Deoxy-D-manno-octulosonate + Orthophosphate (R03350, EC 3.1.3.45). Catalysed by 3-deoxy-D-manno-octulosonate 8-phosphate phosphatase (KDO 8-P phosphatase): BSY15_1332.
(4) 3-Deoxy-D-manno-octulosonate => CMP-3-deoxy-D-manno-octulosonate. CTP + 3-Deoxy-D-manno-octulosonate <=> Diphosphate + CMP-3-deoxy-D-manno-octulosonate (R03351, EC 2.7.7.38). Catalysed by 3-deoxy-manno-octulosonate cytidylyltransferase (CMP-KDO synthetase): kdsB (BSY15_3377).

Reaction sequence 3:
(1) D-Glucose 1-phosphate => dTDP-glucose. dTTP + D-Glucose 1-phosphate <=> Diphosphate + dTDP-glucose (R02328, EC 2.7.7.24). Catalysed by glucose-1-phosphate thymidylyltransferase: rfbA (BSY15_2036).
(2) dTDP-glucose => dTDP-4-oxo-6-deoxy-D-glucose. dTDP-glucose <=> dTDP-4-oxo-6-deoxy-D-glucose + H2O (R06513, EC 4.2.1.46). Catalysed by dTDP-glucose 4,6-dehydratase: rfbB (BSY15_2034).
(3) dTDP-4-oxo-6-deoxy-D-glucose <=> dTDP-4-dehydro-beta-L-rhamnose (R06514, EC 5.1.3.13). Catalysed by dTDP-4-dehydrorhamnose 3,5-epimerase: rfbC (BSY15_2037).
(4) dTDP-4-dehydro-beta-L-rhamnose => dTDP-L-rhamnose. dTDP-L-rhamnose + NADP+ <=> dTDP-4-dehydro-beta-L-rhamnose + NADPH + H+ (R02777, EC 1.1.1.133). Catalysed by dTDP-4-dehydrorhamnose reductase: rfbD (BSY15_2035).

Reaction sequence 4:
(1) 1,6-Anhydro-N-acetyl-beta-muramate => N-Acetylmuramic acid 6-phosphate. ATP + 1,6-Anhydro-N-acetyl-beta-muramate + H2O <=> ADP + N-Acetylmuramic acid 6-phosphate (R12755, EC 2.7.1.170). Catalysed by anhydro-N-acetylmuramic acid kinase: BSY15_830.
(2) N-Acetylmuramic acid 6-phosphate => N-Acetylmuramate. N-Acetylmuramic acid 6-phosphate + H2O <=> N-Acetylmuramate + Orthophosphate (R11785, EC 3.1.3.105). Catalysed by N-acetyl-D-muramate 6-phosphate phosphatase: gph (BSY15_3159).
(3) N-Acetylmuramate => N-Acetylmuramic acid alpha-1-phosphate. N-Acetylmuramate + ATP <=> N-Acetylmuramic acid alpha-1-phosphate + ADP (R11024, EC 2.7.1.221). Catalysed by N-acetylmuramate 1-kinase: BSY15_1371.
(4) N-Acetylmuramic acid alpha-1-phosphate => UDP-N-acetylmuramate. N-Acetylmuramic acid alpha-1-phosphate + UTP <=> UDP-N-acetylmuramate + Diphosphate (R11025, EC 2.7.7.99). Catalysed by N-acetyl-alpha-D-muramate 1-phosphate uridylyltransferase: BSY15_1187.

Reaction sequence 5 (genes listed for only part of it):
(1) alpha-D-Glucose => alpha-D-Glucose 6-phosphate. ATP + alpha-D-Glucose <=> ADP + alpha-D-Glucose 6-phosphate (R01786, EC 2.7.1.2). Catalysed by glucokinase: glk (BSY15_795).
(2) alpha-D-Glucose 6-phosphate => D-Glucose 1-phosphate. Reaction R00959. No gene is listed for this step.
(3) D-Glucose 1-phosphate => UDP-glucose. UTP + D-Glucose 1-phosphate <=> Diphosphate + UDP-glucose (R00289, EC 2.7.7.9). Catalysed by UTP--glucose-1-phosphate uridylyltransferase: galU (BSY15_420).

Reaction sequence 6 (genes listed for only part of it):
(1) Sedoheptulose 7-phosphate <=> D-glycero-alpha-D-manno-Heptose 7-phosphate (R09769, EC 5.3.1.28). Catalysed by D-sedoheptulose 7-phosphate isomerase: BSY15_1827.
(2) D-glycero-alpha-D-manno-Heptose 7-phosphate => D-glycero-alpha-D-manno-Heptose 1,7-bisphosphate. Reaction R09770. No gene is listed for this step.
(3) D-glycero-alpha-D-manno-Heptose 1,7-bisphosphate => D-glycero-alpha-D-manno-Heptose 1-phosphate. D-glycero-alpha-D-manno-Heptose 1,7-bisphosphate + H2O <=> D-glycero-alpha-D-manno-Heptose 1-phosphate + Orthophosphate (R09771, EC 3.1.3.83). Catalysed by D-glycero-D-manno-heptose 1,7-bisphosphate phosphatase: BSY15_2024.
(4) D-glycero-alpha-D-manno-Heptose 1-phosphate => GDP-D-glycero-alpha-D-manno-heptose. Reaction R09772. No gene is listed for this step.

Further reactions:
  UDP-N-acetyl-alpha-D-glucosamine => UDP-2-acetamido-4-dehydro-2,6-dideoxyglucose. UDP-N-acetyl-alpha-D-glucosamine <=> UDP-2-acetamido-4-dehydro-2,6-dideoxyglucose + H2O (R10266, EC 4.2.1.135). Catalysed by UDP-N-acetylglucosamine 4,6-dehydratase: BSY15_2623.
  Sedoheptulose 7-phosphate <=> D-glycero-beta-D-manno-Heptose 7-phosphate (R05645, EC 5.3.1.28). Catalysed by D-sedoheptulose 7-phosphate isomerase: BSY15_1827.
  D-glycero-beta-D-manno-Heptose 1,7-bisphosphate => D-glycero-beta-D-manno-Heptose 1-phosphate. D-glycero-beta-D-manno-Heptose 1,7-bisphosphate + H2O <=> D-glycero-beta-D-manno-Heptose 1-phosphate + Orthophosphate (R05647, EC 3.1.3.82). Catalysed by D-glycero-D-manno-heptose 1,7-bisphosphate phosphatase: BSY15_2024.
  CDP-4-dehydro-6-deoxy-D-glucose => CDP-4-dehydro-3,6-dideoxy-D-glucose. CDP-4-dehydro-3,6-dideoxy-D-glucose + NAD+ + H2O <=> CDP-4-dehydro-6-deoxy-D-glucose + NADH + H+ (R03391, EC 1.17.1.1). Catalysed by CDP-4-dehydro-6-deoxyglucose reductase, E3: BSY15_447.
  CDP-4-dehydro-6-deoxy-D-glucose => CDP-4-dehydro-3,6-dideoxy-D-glucose. CDP-4-dehydro-3,6-dideoxy-D-glucose + NADP+ + H2O <=> CDP-4-dehydro-6-deoxy-D-glucose + NADPH + H+ (R03392, EC 1.17.1.1). Catalysed by CDP-4-dehydro-6-deoxyglucose reductase, E3: BSY15_447.
  D-Mannose 6-phosphate <=> D-Mannose 1-phosphate (R01818, EC 5.4.2.8). Catalysed by phosphomannomutase: BSY15_3592.
  UDP-glucose => UDP-glucuronate. UDP-glucose + H2O + 2 NAD+ <=> UDP-glucuronate + 2 NADH + 2 H+ (R00286, EC 1.1.1.22). Catalysed by UDPglucose 6-dehydrogenase: BSY15_2617.
  UDP-glucose <=> UDP-alpha-D-galactose (R00291, EC 5.1.3.2). Catalysed by UDP-glucose 4-epimerase: BSY15_2058, galE (BSY15_723).
  D-Glucose 1-phosphate => ADP-glucose. ATP + D-Glucose 1-phosphate <=> Diphosphate + ADP-glucose (R00948, EC 2.7.7.27). Catalysed by glucose-1-phosphate adenylyltransferase: BSY15_2218.
  alpha-D-Glucose 6-phosphate <=> D-Fructose 6-phosphate (R13199, EC 5.3.1.9). Catalysed by glucose-6-phosphate isomerase: BSY15_790.
  N-Acetyl-D-glucosamine => N-Acetyl-alpha-D-glucosamine 1-phosphate. N-Acetyl-D-glucosamine + ATP <=> N-Acetyl-alpha-D-glucosamine 1-phosphate + ADP (R08968, EC 2.7.1.162, 2.7.1.-). Catalysed by N-acetylmuramate 1-kinase: BSY15_1371.
  D-Fructose => D-Fructose 6-phosphate. ATP + D-Fructose <=> ADP + D-Fructose 6-phosphate (R00760, EC 2.7.1.4). Catalysed by fructokinase: BSY15_2858.

This pathway is Biosynthesis of nucleotide sugars - Acidovorax sp. RAC01.
KEGG pathway acra01250
Class: Pathway map

Modules complete in this genome:
  CMP-KDO biosynthesis, ribulose-5P => CMP-KDO (M00063)
  dTDP-L-Rha biosynthesis, Glc-1P => dTDP-L-Rha (M00793)
  UDP-GlcNAc biosynthesis, prokaryotes, Fru-6P => UDP-GlcNAc (M00909)
  UDP-MurNAc biosynthesis, Fru-6P => UDP-MurNAc (M00995)
  UDP-MurNAc biosynthesis, anhMurNAc => UDP-MurNAc (M00996)
